Bile acid metabolism in Bifidobacterium longum subsp. infantis
Subsystem of Bifidobacterium longum infantis ATCC 15697 (SysBioengLab/iLR578), a genome-scale metabolic model of Bifidobacterium longum subsp. infantis. It holds 4 reactions and 1 gene.

1. Glycochenodeoxycholate hydrolysis by bile salt hydrolase (EC 3.5.1.24) (GCDCHOLBHSe)
   glycochenodeoxycholate + H2O -> chenodeoxycholate + Glycine + H+  (extracellular)
   Genes: Blon_1453

2. Glycocholate hydrolysis by bile salt hydrolase (EC 3.5.1.24) (GCHOLBHSe)
   glycocholate + H2O -> Cholate + Glycine + H+  (extracellular)
   Genes: Blon_1453

3. Taurochenodeoxycholate hydrolysis by bile salt hydrolase (EC 3.5.1.24, EC 3.5.1.74) (TCDCHOLBHSe)
   H2O + taurochenodeoxycholate -> chenodeoxycholate + H+ + Taurine  (extracellular)
   Genes: Blon_1453

4. Taurocholate hydrolysis by bile salt hydrolase (EC 3.5.1.24) (TCHOLBHSe)
   H2O + taurocholate -> Cholate + H+ + Taurine  (extracellular)
   Genes: Blon_1453